flavin biosynthesis I (bacteria and plants) in an organism or community that the file does not name
Subsystem of R_bromii_L263 (cumbof/muODE), a genome-scale metabolic model of an organism or community that the file does not name. It holds 10 reactions and 4 genes.

1. GTP 7,8-8,9-dihydrolase (diphosphate-forming), EC 3.5.4.25
   3 H2O + GTP → PPi + 3 H+ + Formate + 2,5-Diamino-6-(5'-phosphoribosylamino)-4-pyrimidineone  (cytosol)
   Genes: NZ_DS480328_1_84

2. 2,5-Diamino-6-hydroxy-4-(5-phosphoribosylamino)-pyrimidine 2-aminohydrolase, EC 3.5.4.26
   H2O + H+ + 2,5-Diamino-6-(5'-phosphoribosylamino)-4-pyrimidineone → NH3 + 5-Amino-6--5-phosphoribosylaminouracil  (cytosol)
   Genes: NZ_DS480328_1_86

3. 5-amino-6-(5-phosphoribitylamino)uracil:NADP+ 1'-oxidoreductase, EC 1.1.1.193
   NADP + 5-Amino-6--5-phosphoribitylaminouracil ⇌ H+ + NADPH + 5-Amino-6--5-phosphoribosylaminouracil  (cytosol)
   Genes: NZ_DS480328_1_86

4. D-ribulose 5-phosphate formate-lyase (L-3,4-dihydroxybutan-2-one 4-phosphate-forming), EC 4.1.99.12
   D-Ribulose5-phosphate → H+ + Formate + 3-4-dihydroxy-2-butanone4-phosphate  (cytosol)
   Genes: NZ_DS480328_1_84

5. 5-amino-6-(D-ribitylamino)uracil butanedionetransferase, EC 2.5.1.78
   4--1-D-Ribitylamino-5-aminouracil + 3-4-dihydroxy-2-butanone4-phosphate ⇌ 2 H2O + Phosphate + H+ + 6-7-Dimethyl-8--1-D-ribityllumazine  (cytosol)
   Genes: NZ_DS480328_1_83

6. 6,7-Dimethyl-8-(1-D-ribityl)lumazine:6,7-dimethyl-8-(1-D-ribityl)lumazine 2,3-butanediyltransferase, EC 2.5.1.9
   H+ + 2 6-7-Dimethyl-8--1-D-ribityllumazine → Riboflavin + 4--1-D-Ribitylamino-5-aminouracil  (cytosol)
   Genes: NZ_DS480328_1_85

7. ATP:riboflavin 5'-phosphotransferase, EC 2.7.1.26
   Riboflavin + ATP → H+ + ADP + FMN  (cytosol)

8. ATP:FMN adenylyltransferase, EC 2.7.7.2
   ATP + FMN ⇌ PPi + FAD  (cytosol)

9. 2,5-diamino-6-ribitylamino-4(3H)-pyrimidinone 5'-phosphate deaminase, EC 3.5.4.26
   H2O + H+ + 2,5-diamino-6-ribitylamino-4(3H)-pyrimidinone 5'-phosphate → NH3 + 5-Amino-6--5-phosphoribitylaminouracil  (cytosol)
   Genes: NZ_DS480328_1_86

10. pyrimidine phosphatase, EC 3.1.3.104
   H2O + 5-Amino-6--5-phosphoribitylaminouracil → Phosphate + 4--1-D-Ribitylamino-5-aminouracil  (cytosol)

Genes: NZ_DS480328_1_85, NZ_DS480328_1_84, NZ_DS480328_1_86, NZ_DS480328_1_83